2872_or_mb1_mdr_rdr_dp_mb2_lib_bz_fix (JorgeAEP/JorgeEspejel_MasterThesis): Butanoate metabolism
Organism: an organism or community that the file does not name
12 reactions and 15 genes.
The model file names no subsystems; reactions are grouped by the subsystem or pathway that their identifiers have in BiGG, VMH, KEGG or MetaCyc, so a group may be only a fragment of its pathway.

1. 3-HYDROXYBUTYRATE-DEHYDROGENASE-RXN, EC 1.1.1.30
   (R)-3-Hydroxybutanoate + NAD+ <-> Acetoacetate + H+ + NADH  (cytosol)
   Genes: JOKHFD_00838

2. R R  butanediol dehydrogenase, EC 1.1.1.4
   R R 2 3 Butanediol + NAD+ <-> R Acetoin + H+ + NADH  (cytosol)
   Genes: JOKHFD_02964 or JOKHFD_03137

3. Acetoin dehydrogenase, EC 1.1.1.303
   R Acetoin + NAD+ -> Diacetyl + H+ + NADH  (cytosol)
   Genes: JOKHFD_00565 or JOKHFD_04036

4. ACTD_1
   Diacetyl + NADH + H+ -> R Acetoin + NAD+  (cytosol)
   Genes: JOKHFD_03066

5. Acetoin dehydrogenase
   R Acetoin + NADP+ -> Diacetyl + H+ + NADPH  (cytosol)
   Genes: JOKHFD_00565

6. SAOR
   Diacetyl + NADH + H+ -> S-acetoin + NAD+  (cytosol)
   Genes: JOKHFD_03066

7. ARSR
   R Acetoin <-> S-acetoin  (cytosol)

8. Butanol synthase, EC 1.1.1.-
   Butanal + H+ + NADH <-> 1-Butanol + NAD+  (cytosol)
   Genes: JOKHFD_00466 or JOKHFD_03736 or JOKHFD_03823 or JOKHFD_04196

9. Butanol synthase (NADPH), EC 1.1.1.-, 1.1.1.1, 1.1.1.188, 1.1.1.2, 1.1.1.21
   Butanal + H+ + NADPH -> 1-Butanol + NADP+  (cytosol)

10. 3-Hydroxybutanoyl-CoA:NADP+ oxidoreductase, EC 1.1.1.157, 1.1.1.35
   Acetoacetyl-CoA + H+ + NADPH <-> (S)-3-Hydroxybutanoyl-CoA + NADP+  (cytosol)
   Genes: JOKHFD_01994 or JOKHFD_03274

11. HCO3 equilibration reaction, EC 4.2.1.1
   CO2 + H2O <-> H+ + Bicarbonate  (cytosol)
   Genes: JOKHFD_04209 (can also be spontaneous)

12. T2ECR
   Crotonoyl-CoA + H+ + NADPH -> Butanoyl-CoA + NADP+  (cytosol)
   Genes: JOKHFD_00992 or JOKHFD_01944

Genes: JOKHFD_00565, JOKHFD_04036, JOKHFD_03066, JOKHFD_00838, JOKHFD_02964, JOKHFD_03137, JOKHFD_00466, JOKHFD_03736, JOKHFD_03823, JOKHFD_04196, JOKHFD_01994, JOKHFD_03274, JOKHFD_04209, JOKHFD_00992, JOKHFD_01944